Path2Models BMID000000141824: Pyruvate metabolism
Organism: Campylobacter concisus (strain 13826)
31 reactions and 46 genes.
The model assigns no subsystems; reactions are grouped by the KEGG pathway of their KEGG reaction, so a group may be only a fragment of its pathway. Arrows are two-way because the pipeline did not curate directions.

- CoA + acetyl phosphate(2-) <-> acetyl-CoA(4-) + phosphate in the intracellular. acetyl-CoA:phosphate acetyltransferase (EC 2.3.1.8), encoded by CCC13826_0103 or MetaCyc_GHAC_110_MONOMER.
- H2O + acetyl-CoA(4-) + 3-methyl-2-oxobutanoate <-> H(+) + CoA + (2S)-2-isopropylmalate(2-) in the intracellular. acetyl-CoA:3-methyl-2-oxobutanoate C-acetyltransferase (thioester-hydrolysing, carboxymethyl-forming) (EC 2.3.3.13, 4.1.3.12), encoded by CCC13826_0438 or MetaCyc_GHAC_1515_MONOMER.
- H(+) + malonyl-CoA(5-) + ADP + phosphate <-> acetyl-CoA(4-) + ATP + bicarbonate in the intracellular. Acetyl-CoA:carbon-dioxide ligase (ADP-forming) (EC 6.4.1.2), encoded by CCC13826_0559 or CCC13826_0941 or CCC13826_2103 or CCC13826_2104.
- pyruvate + ATP + bicarbonate <-> H(+) + oxaloacetate + ADP + phosphate in the intracellular. Pyruvate:carbon-dioxide ligase (ADP-forming) (EC 6.4.1.1), encoded by CCC13826_1508 or CCC13826_1812.
- CO(2) + ADP + phosphoenolpyruvate <-> ATP + oxaloacetate in the intracellular. ATP:oxaloacetate carboxy-lyase (transphosphorylating;phosphoenolpyruvate-forming) (EC 4.1.1.49), encoded by CCC13826_1509 or MetaCyc_GHAC_518_MONOMER or MetaCyc_GHAC_1506_MONOMER.
- H(+) + NADH(2-) + oxaloacetate <-> NAD(+) + (S)-malate in the intracellular. (S)-malate:NAD+ oxidoreductase (EC 1.1.1.299, 1.1.1.37, 1.1.1.38), encoded by CCC13826_2254 or MetaCyc_GHAC_1077_MONOMER.
- H2O + fumarate(2-) <-> (S)-malate in the intracellular. (S)-malate hydro-lyase (fumarate-forming) (EC 4.2.1.2), encoded by CCC13826_1700 or CCC13826_1701 or MetaCyc_GHAC_1921_MONOMER or MetaCyc_GHAC_1691_MONOMER.
- CO(2) + pyruvate + NADPH <-> NADP(+) + (S)-malate in the intracellular. (S)-Malate:NADP+ oxidoreductase(oxaloacetate-decarboxylating) (EC 1.1.1.38, 1.1.1.39, 1.1.1.40, 4.1.1.3), encoded by CCC13826_0241 or MetaCyc_GHAC_247_MONOMER.
- H(+) + FAD + (S)-malate <-> H(+) + FADH2 + oxaloacetate in the intracellular. (S)-Malate:(acceptor) oxidoreductase (EC 1.1.5.4, 1.1.99.16), encoded by CCC13826_0434.
- H(+) + oxaloacetate + phosphate <-> CO(2) + H2O + phosphoenolpyruvate in the intracellular. phosphate:oxaloacetate carboxy-lyase (adding phosphate;phosphoenolpyruvate-forming) (EC 4.1.1.31), encoded by CCC13826_1509.
- H(+) + H(+) + pyruvate + Thiamine diphosphate <-> CO(2) + 2-Hydroxyethyl-ThPP in the intracellular. pyruvate:thiamin diphosphate acetaldehydetransferase (decarboxylating) (EC 1.2.4.1, 2.2.1.6, 4.1.1.1), encoded by CCC13826_0139 or CCC13826_0140.
- NAD(+) + (S)-malate <-> NADH(2-) + CO(2) + pyruvate in the intracellular. (S)-malate:NAD+ oxidoreductase (decarboxylating) (EC 1.1.1.38, 1.1.1.39, 1.1.1.40, 4.1.1.3), encoded by CCC13826_0241 or MetaCyc_GHAC_1724_MONOMER.
- H(+) + oxaloacetate + GTP <-> CO(2) + GDP(2-) + phosphoenolpyruvate in the intracellular. GTP:oxaloacetate carboxy-lyase (adding GTP;phosphoenolpyruvate-forming) (EC 4.1.1.32), encoded by CCC13826_1509.
- H(+) + CO(2) + phosphoenolpyruvate + IDP <-> ITP(3-) + oxaloacetate in the intracellular. ITP:oxaloacetate carboxy-lyase (adding ITP; phosphoenolpyruvate-forming) (EC 4.1.1.32, 4.1.1.49), encoded by CCC13826_1509.
- H(+) + oxaloacetate <-> CO(2) + pyruvate in the intracellular. oxaloacetate carboxy-lyase (pyruvate-forming) (EC 1.1.1.38, 1.1.1.40, 4.1.1.-, 4.1.1.3), encoded by CCC13826_1508 or CCC13826_1812.
- H(+) + CO(2) + reduced ferredoxin + acetyl-CoA(4-) <-> CoA + oxidized ferredoxin + pyruvate in the intracellular. pyruvate:ferredoxin 2-oxidoreductase (CoA-acetylating) (EC 1.2.7.-, 1.2.7.1), encoded by CCC13826_1933 or MetaCyc_GHAC_1925_MONOMER or MetaCyc_GHAC_254_MONOMER.
- pyruvate + ATP <-> H(+) + ADP + phosphoenolpyruvate in the intracellular. ATP:pyruvate 2-O-phosphotransferase (EC 2.7.1.40), encoded by CCC13826_0964 or CCC13826_0990 or MetaCyc_GHAC_412_MONOMER or MetaCyc_GHAC_966_MONOMER.
- pyruvate + ribonucleoside triphosphate <-> ribonucleoside diphosphate + phosphoenolpyruvate in the intracellular. NTP:pyruvate O2-phosphotransferase (EC 2.7.1.40), encoded by CCC13826_0964.
- H2O + pyruvate + ATP <-> 2 H(+) + AMP + phosphoenolpyruvate + phosphate in the intracellular. ATP:pyruvate,water phosphotransferase (EC 2.7.9.2), encoded by CCC13826_0964.
- CoA + pyruvate <-> acetyl-CoA(4-) + formate in the intracellular. Acetyl-CoA:formate C-acetyltransferase (EC 1.97.1.4, 2.3.1.54), no gene assigned.
- CoA + acetate + ATP <-> acetyl-CoA(4-) + ADP + phosphate in the intracellular. Acetate:CoA ligase (ADP-forming) (EC 6.2.1.13), no gene assigned.
- H(+) + NADH(2-) + acetyl-CoA(4-) <-> CoA + acetaldehyde + NAD(+) in the intracellular. acetaldehyde:NAD+ oxidoreductase (CoA-acetylating) (EC 1.2.1.10), no gene assigned.
- H(+) + NADH(2-) + Enzyme N6-(lipoyl)lysine <-> dihydrolipoylprotein + NAD(+) in the intracellular. enzyme N6-(dihydrolipoyl)lysine:NAD+ oxidoreductase (EC 1.8.1.4), encoded by CCC13826_1292 or CCC13826_1293 or CCC13826_1294 or CCC13826_1295.
- H(+) + NADH(2-) + pyruvate <-> (R)-lactate + NAD(+) in the intracellular. (R)-Lactate:NAD+ oxidoreductase (EC 1.1.1.28), encoded by MetaCyc_GHAC_577_MONOMER.
- H(+) + (R)-lactate + glutathione <-> (R)-S-lactoylglutathionate(1-) + H2O in the intracellular. (R)-S-Lactoylglutathione hydrolase (EC 3.1.2.6), encoded by MetaCyc_GHAC_1166_MONOMER or MetaCyc_GHAC_1405_MONOMER.
- H(+) + NADH(2-) + pyruvate <-> (S)-lactate + NAD(+) in the intracellular. (S)-Lactate:NAD+ oxidoreductase (EC 1.1.1.27), encoded by MetaCyc_GHAC_1077_MONOMER.
- H2O + acetyl-CoA(4-) + glyoxylate <-> H(+) + CoA + (S)-malate in the intracellular. acetyl-CoA:glyoxylate C-acetyltransferase (thioester-hydrolysing, carboxymethyl-forming) (EC 2.3.3.9, 4.1.3.2), no gene assigned.
- H(+) + oxaloacetate + NADPH <-> NADP(+) + (S)-malate in the intracellular. (S)-malate:NADP+ oxidoreductase (EC 1.1.1.299, 1.1.1.82), encoded by CCC13826_2254.
- acetyl phosphate(2-) + ADP <-> acetate + ATP in the intracellular. ATP:acetate phosphotransferase (EC 2.7.2.1, 2.7.2.15), encoded by CCC13826_0104 or MetaCyc_GHAC_1099_MONOMER.
- acetyl phosphate(2-) + phosphate <-> diphosphate(3-) + acetate in the intracellular. diphosphate:acetate phosphotransferase (EC 2.7.2.12), encoded by CCC13826_0104.
- succinate(2-) + Ubiquinone <-> Ubiquinol + fumarate(2-) in the intracellular. Succinate:ubiquinone oxidoreductase (EC 1.3.5.1), encoded by CCC13826_0424 or CCC13826_0425 or CCC13826_0426 or CCC13826_1282 or CCC13826_1283.

Genes: CCC13826_0964, CCC13826_0990, MetaCyc_GHAC_412_MONOMER, MetaCyc_GHAC_966_MONOMER, CCC13826_1509, MetaCyc_GHAC_518_MONOMER, MetaCyc_GHAC_1506_MONOMER, CCC13826_1700, CCC13826_1701, MetaCyc_GHAC_1921_MONOMER, MetaCyc_GHAC_1691_MONOMER, CCC13826_2254, MetaCyc_GHAC_1077_MONOMER, CCC13826_1508, CCC13826_1812, CCC13826_0438, MetaCyc_GHAC_1515_MONOMER, CCC13826_0103, MetaCyc_GHAC_110_MONOMER, CCC13826_0104, MetaCyc_GHAC_1099_MONOMER, CCC13826_0241, MetaCyc_GHAC_247_MONOMER, CCC13826_0434, CCC13826_0559, CCC13826_0941, CCC13826_2103, CCC13826_2104, CCC13826_0139, CCC13826_0140, MetaCyc_GHAC_1724_MONOMER, CCC13826_1292, CCC13826_1293, CCC13826_1294, CCC13826_1295, CCC13826_0424, CCC13826_0425, CCC13826_0426, CCC13826_1282, CCC13826_1283, CCC13826_1933, MetaCyc_GHAC_1925_MONOMER, MetaCyc_GHAC_254_MONOMER, MetaCyc_GHAC_577_MONOMER, MetaCyc_GHAC_1166_MONOMER, MetaCyc_GHAC_1405_MONOMER